Enterobacter-Hormaechei (paromita98/RECONSTRUCTION-OF-GENOME-SCALE-METABOLIC-MODEL): anandamide biosynthesis II
Organism: Enterobacter hormaechei
84 reactions and 3 genes.

1. 3-sn-phosphatidate phosphohydrolase, EC 3.1.3.4
   H2O + Sphinganine 1-phosphate -> Phosphate + Sphinganine  (cytosol)

2. 3-sn-phosphatidate phosphohydrolase, EC 3.1.3.4
   H2O + Sphingosine 1-phosphate -> Phosphate + H+ + Sphingoid  (cytosol)

3. 3-sn-phosphatidate phosphohydrolase, EC 3.1.3.4
   H2O + Ceramide phosphate -> Phosphate + H+ + Ceramide  (cytosol)

4. Plasmenylcholine 2-acylhydrolase, EC 3.1.1.4
   H2O + Plasmenylcholine <-> H+ + 1-Alkenylglycerophosphocholine + Alkanate  (cytosol)
   Genes: NZ_CP035385_1_196952_197818

5. Plasmenylcholine 2-acylhydrolase, EC 3.1.1.4
   H2O + Plasmenylcholine <-> H+ + Carboxylic acid + 1-Alkenylglycerophosphocholine  (cytosol)
   Genes: NZ_CP035385_1_196952_197818

6. Phosphatidylcholine 2-acylhydrolase, EC 3.1.1.4
   H2O + Lecithin <-> H+ + Carboxylic acid + 2-Lysolecithin  (cytosol)
   Genes: NZ_CP035385_1_196952_197818

7. Plasmenylethanolamine 2-acylhydrolase, EC 3.1.1.4
   H2O + Plasmenylethanolamine <-> H+ + Carboxylic acid + 1-Alkenylglycerophosphoethanolamine  (cytosol)
   Genes: NZ_CP035385_1_196952_197818

8. Plasmanylcholine 2-acylhydrolase, EC 3.1.1.4
   H2O + 1-Radyl-2-acyl-sn-glycero-3-phosphocholine <-> H+ + Carboxylic acid + 1-Alkyl-sn-glycero-3-phosphocholine  (cytosol)
   Genes: NZ_CP035385_1_196952_197818

9. 1-(1-Alkenyl)-sn-glycero-3-phosphoethanolamine ethanolaminehydrolase, EC 3.1.4.39
   H2O + H+ + 1-Alkenylglycerophosphoethanolamine -> Aminoethanol + 1-(1-Alkenyl)-sn-glycero-3-phosphate  (cytosol)

10. 1-Alkyl-2-acyl-sn-glycero-3-phosphate phosphohydrolase, EC 3.1.3.4
   H2O + 2-Acyl-1-alkyl-sn-glycero-3-phosphate -> Phosphate + H+ + 1-Alkyl-2-acylglycerol  (cytosol)

11. rxn07266, EC 2.7.8.2, 2.7.8.16
   CDPcholine + 1-Alkyl-2-acylglycerol <-> H+ + CMP + 1-Radyl-2-acyl-sn-glycero-3-phosphocholine  (cytosol)

12. CDP-choline:1-alkyl-2-acetylglycerol cholinephosphotransferase, EC 2.7.8.2, 2.7.8.16
   CDPcholine + 1-Alkyl-2-acetyl-sn-glycerol <-> H+ + CMP + 2-Acetyl-1-alkyl-sn-glycero-3-phosphocholine  (cytosol)

13. 1-Alkyl-sn-glycero-3-phosphoethanolamine ethanolaminehydrolase, EC 3.1.4.39
   H2O + H+ + 1-Alkyl-sn-glycero-3-phosphoethanolamine -> Aminoethanol + 1-Alkyl-sn-glycero-3-phosphate  (cytosol)

14. Phospholipase A2 (phosphatidylethanolamine, n-C12:0) (periplasm), EC 3.1.1.4
   H2O + phosphatidylethanolamine didodecanoyl -> H+ + ddca + 1-Acyl-sn-glycero-3-phosphoethanolamine dodecanoyl  (cytosol)
   Genes: NZ_CP035385_1_196952_197818

15. Phospholipase A2 (phosphatidylethanolamine, n-C14:0) (periplasm), EC 3.1.1.4
   H2O + phosphatidylethanolamine ditetradecanoyl -> H+ + Myristic acid + 1-Acyl-sn-glycero-3-phosphoethanolamine tetradecanoyl  (cytosol)
   Genes: NZ_CP035385_1_196952_197818

16. Phospholipase A2 (phosphatidylethanolamine, n-C14:1) (periplasm), EC 3.1.1.4
   H2O + phosphatidylethanolamine ditetradec-7-enoyl -> H+ + tetradecenoate + 1-Acyl-sn-glycero-3-phosphoethanolamine tetradec-7-enoyl  (cytosol)
   Genes: NZ_CP035385_1_196952_197818

17. Phospholipase A2 (phosphatidylethanolamine, n-C16:0) (periplasm), EC 3.1.1.4
   H2O + phosphatidylethanolamine dihexadecanoyl -> H+ + Palmitate + 1-Acyl-sn-glycero-3-phosphoethanolamine hexadecanoyl  (cytosol)
   Genes: NZ_CP035385_1_196952_197818

18. Phospholipase A2 (phosphatidylethanolamine, n-C16:1) (periplasm), EC 3.1.1.4
   H2O + phosphatidylethanolamine dihexadec-9enoyl -> H+ + hexadecenoate + 1-Acyl-sn-glycero-3-phosphoethanolamine hexadec-9-enoyl  (cytosol)
   Genes: NZ_CP035385_1_196952_197818

19. Phospholipase A2 (phosphatidylethanolamine, n-C18:1) (periplasm), EC 3.1.1.4
   H2O + phosphatidylethanolamine dioctadec-11-enoyl -> H+ + octadecenoate + L-2-Lysophosphatidylethanolamine  (cytosol)
   Genes: NZ_CP035385_1_196952_197818

20. Phospholipase A2 (phosphatidylglycerol, n-C12:0) (periplasm), EC 3.1.1.4
   H2O + Phosphatidylglycerol didodecanoyl -> H+ + ddca + 1-Acyl-sn-glycero-3-phosphoglycerol dodecanoyl  (cytosol)
   Genes: NZ_CP035385_1_196952_197818

21. Phospholipase A2 (phosphatidylglycerol, n-C14:0) (periplasm), EC 3.1.1.4
   H2O + Phosphatidylglycerol ditetradecanoyl -> H+ + Myristic acid + 1-Acyl-sn-glycero-3-phosphoglycerol tetradecanoyl  (cytosol)
   Genes: NZ_CP035385_1_196952_197818

22. Phospholipase A2 (phosphatidylglycerol, n-C14:1) (periplasm), EC 3.1.1.4
   H2O + Phosphatidylglycerol ditetradec-7-enoyl -> H+ + tetradecenoate + 1-Acyl-sn-glycero-3-phosphoglycerol tetradec-7-enoyl  (cytosol)
   Genes: NZ_CP035385_1_196952_197818

23. Phospholipase A2 (phosphatidylglycerol, n-C16:0) (periplasm), EC 3.1.1.4
   H2O + Phosphatidylglycerol dihexadecanoyl -> H+ + Palmitate + 1-Acyl-sn-glycero-3-phosphoglycerol hexadecanoyl  (cytosol)
   Genes: NZ_CP035385_1_196952_197818

24. Phospholipase A2 (phosphatidylglycerol, n-C16:1) (periplasm), EC 3.1.1.4
   H2O + Phosphatidylglycerol dihexadec-9-enoyl -> H+ + hexadecenoate + 1-Acyl-sn-glycero-3-phosphoglycerol hexadec-9-enoyl  (cytosol)
   Genes: NZ_CP035385_1_196952_197818

25. Phospholipase A2 (phosphatidylglycerol, n-C18:0) (periplasm), EC 3.1.1.4
   H2O + Phosphatidylglycerol dioctadecanoyl -> H+ + ocdca + 1-Acyl-sn-glycero-3-phosphoglycerol octadecanoyl  (cytosol)
   Genes: NZ_CP035385_1_196952_197818

26. Phospholipase A2 (phosphatidylglycerol, n-C18:1) (periplasm), EC 3.1.1.4
   H2O + Phosphatidylglycerol dioctadec-11-enoyl -> H+ + octadecenoate + 1-Acyl-sn-glycero-3-phosphoglycerol octadec-11-enoyl  (cytosol)
   Genes: NZ_CP035385_1_196952_197818

27. phosphatidate phosphatase, EC 3.1.3.4
   H2O + (2R)-2,3-bis(hexadecanoyloxy)propyl phosphate -> Phosphate + (2S)-3-hydroxypropane-1,2-diyl dihexadecanoate  (cytosol)

28. CDP-choline:1,2-diacyl-sn-glycerol cholinephosphotransferase, EC 2.7.8.2, 2.7.8.16
   CDPcholine + 1,2-Diacyl-sn-glycerol -> H+ + CMP + Lecithin  (cytosol)

29. 1,2-Diacyl-sn-glycerol 3-phosphate phosphohydrolase, EC 3.1.3.4
   H2O + 1,2-diacyl-sn-glycerol 3-phosphate -> Phosphate + H+ + 1,2-Diacyl-sn-glycerol  (cytosol)

30. CMP-N-trimethyl-2-aminoethylphosphonate:1,2-diacylglycerol cholinephosphotransferase, EC 2.7.8.2, 2.7.8.16
   CMP-2-trimethylaminoethylphosphonate + 1,2-Diacyl-sn-glycerol <-> H+ + CMP + Diacylglyceryl-2-trimethylaminoethylphosphonate  (cytosol)

31. Acyl-CoA:2-acyl-sn-glycerol-3-phosphate O-acyltransferase, EC 2.3.1.51
   Acyl-CoA + 2-Acyl-sn-glycerol 3-phosphate -> H+ + CoA + 1,2-diacyl-sn-glycerol 3-phosphate  (cytosol)
   Genes: NZ_CP035385_1_4039305_4038571

32. Acyl-CoA:sn-glycerol-3-phosphate 2-O-acyltransferase, EC 2.3.1.15
   Glycerol-3-phosphate + Acyl-CoA -> CoA + 2-Acyl-sn-glycerol 3-phosphate  (cytosol)
   Genes: NZ_CP035385_1_315915_313507

33. 1-tetradecanoyl-sn-glycerol 3-phosphate O-acyltransferase (n-C12:0), EC 2.3.1.51
   H+ + Dodecanoyl-ACP + 1-dodecanoyl-sn-glycerol 3-phosphate -> ACP + 1,2-didodecanoyl-sn-glycerol 3-phosphate  (cytosol)
   Genes: NZ_CP035385_1_4039305_4038571

34. 1-tetradecanoyl-sn-glycerol 3-phosphate O-acyltransferase (n-C14:0), EC 2.3.1.51
   H+ + Myristoyl-ACP + 1-tetradecanoyl-sn-glycerol 3-phosphate <-> ACP + 1,2-ditetradecanoyl-sn-glycerol 3-phosphate  (cytosol)
   Genes: NZ_CP035385_1_4039305_4038571

35. glycerol-3-phosphate acyltransferase (C14:0), EC 2.3.1.15
   Glycerol-3-phosphate + Myristoyl-ACP <-> ACP + 1-tetradecanoyl-sn-glycerol 3-phosphate  (cytosol)
   Genes: NZ_CP035385_1_315915_313507

36. myristoyl-1-acylglycerol-3-phosphate O-acyltransferase, EC 2.3.1.51
   H+ + Myristoyl-CoA + 1-tetradecanoyl-sn-glycerol 3-phosphate -> CoA + 1,2-ditetradecanoyl-sn-glycerol 3-phosphate  (cytosol)
   Genes: NZ_CP035385_1_4039305_4038571

37. Phosphatidate phosphatase (n-C14:0), EC 3.1.3.4
   H2O + 1,2-ditetradecanoyl-sn-glycerol 3-phosphate -> Phosphate + H+ + 1,2-Diacyl-sn-glycerol ditetradecanoyl  (cytosol)

38. Phospholipase A2 (phosphatidate, n-C14:0) (periplasm), EC 3.1.1.4
   H2O + 1,2-ditetradecanoyl-sn-glycerol 3-phosphate -> 2 H+ + Myristic acid + 1-tetradecanoyl-sn-glycerol 3-phosphate  (cytosol)
   Genes: NZ_CP035385_1_196952_197818

39. Phosphatidate phosphatase (n-C12:0), EC 3.1.3.4
   H2O + 1,2-didodecanoyl-sn-glycerol 3-phosphate -> Phosphate + H+ + 1,2-Diacyl-sn-glycerol didodecanoyl  (cytosol)

40. Phospholipase A2 (phosphatidate, n-C12:0) (periplasm), EC 3.1.1.4
   H2O + 1,2-didodecanoyl-sn-glycerol 3-phosphate -> 2 H+ + ddca + 1-dodecanoyl-sn-glycerol 3-phosphate  (cytosol)
   Genes: NZ_CP035385_1_196952_197818

41. 1-tetradec-7-enoyl-sn-glycerol 3-phosphate O-acyltransferase (n-C14:1), EC 2.3.1.51
   Tetradecenoyl-ACP + 1-tetradec-7-enoyl-sn-glycerol 3-phosphate -> ACP + 1,2-ditetradec-7-enoyl-sn-glycerol 3-phosphate  (cytosol)
   Genes: NZ_CP035385_1_4039305_4038571

42. Phosphatidate phosphatase (n-C14:1), EC 3.1.3.4
   H2O + 1,2-ditetradec-7-enoyl-sn-glycerol 3-phosphate -> Phosphate + H+ + 1,2-Diacyl-sn-glycerol ditetradec-7-enoyl  (cytosol)

43. Phospholipase A2 (phosphatidate, n-C14:1) (periplasm), EC 3.1.1.4
   H2O + 1,2-ditetradec-7-enoyl-sn-glycerol 3-phosphate -> H+ + 1-tetradec-7-enoyl-sn-glycerol 3-phosphate + tetradecenoate  (cytosol)
   Genes: NZ_CP035385_1_196952_197818

44. 1-hexadecanoyl-sn-glycerol 3-phosphate O-acyltransferase (n-C16:0), EC 2.3.1.51
   Palmitoyl-ACP + 1-hexadecanoyl-sn-glycerol 3-phosphate -> ACP + 1,2-dihexadecanoyl-sn-glycerol 3-phosphate  (cytosol)
   Genes: NZ_CP035385_1_4039305_4038571

45. Phosphatidate phosphatase (n-C16:0), EC 3.1.3.4
   H2O + 1,2-dihexadecanoyl-sn-glycerol 3-phosphate -> Phosphate + H+ + 1,2-Diacyl-sn-glycerol dihexadecanoyl  (cytosol)

46. Phospholipase A2 (phosphatidate, n-C16:0) (periplasm), EC 3.1.1.4
   H2O + 1,2-dihexadecanoyl-sn-glycerol 3-phosphate -> H+ + Palmitate + 1-hexadecanoyl-sn-glycerol 3-phosphate  (cytosol)
   Genes: NZ_CP035385_1_196952_197818

47. glycerol-3-phosphate: acyl-coa acyltransferase (16:0), EC 2.3.1.15
   CoA + 1-hexadecanoyl-sn-glycerol 3-phosphate -> H+ + Glycerol-3-phosphate + Palmitoyl-CoA  (cytosol)
   Genes: NZ_CP035385_1_315915_313507

48. glycerol-3-phosphate acyltransferase (C12:0), EC 2.3.1.15
   Glycerol-3-phosphate + Dodecanoyl-ACP -> ACP + 1-dodecanoyl-sn-glycerol 3-phosphate  (cytosol)
   Genes: NZ_CP035385_1_315915_313507

49. glycerol-3-phosphate acyltransferase (C14:1), EC 2.3.1.15
   H+ + Glycerol-3-phosphate + Tetradecenoyl-ACP -> ACP + 1-tetradec-7-enoyl-sn-glycerol 3-phosphate  (cytosol)
   Genes: NZ_CP035385_1_315915_313507

50. glycerol-3-phosphate acyltransferase (C16:0), EC 2.3.1.15
   H+ + Glycerol-3-phosphate + Palmitoyl-ACP -> ACP + 1-hexadecanoyl-sn-glycerol 3-phosphate  (cytosol)
   Genes: NZ_CP035385_1_315915_313507

51. palmitoyl-1-acylglycerol-3-phosphate O-acyltransferase, EC 2.3.1.51
   Palmitoyl-CoA + 1-hexadecanoyl-sn-glycerol 3-phosphate -> CoA + 1,2-dihexadecanoyl-sn-glycerol 3-phosphate  (cytosol)
   Genes: NZ_CP035385_1_4039305_4038571

52. glycerol-3-phosphate acyltransferase (C16:1), EC 2.3.1.15
   H+ + Glycerol-3-phosphate + Hexadecenoyl-ACP -> ACP + 1-hexadec-9-enoyl-sn-glycerol 3-phosphate  (cytosol)
   Genes: NZ_CP035385_1_315915_313507

53. 1-hexadec-7-enoyl-sn-glycerol 3-phosphate O-acyltransferase (n-C16:1), EC 2.3.1.51
   Hexadecenoyl-ACP + 1-hexadec-9-enoyl-sn-glycerol 3-phosphate -> ACP + 1,2-dihexadec-9-enoyl-sn-glycerol 3-phosphate  (cytosol)
   Genes: NZ_CP035385_1_4039305_4038571

54. Phosphatidate phosphatase (n-C16:1), EC 3.1.3.4
   H2O + 1,2-dihexadec-9-enoyl-sn-glycerol 3-phosphate -> Phosphate + H+ + 1,2-Diacyl-sn-glycerol dihexadec-9-enoyl  (cytosol)

55. Phospholipase A2 (phosphatidate, n-C16:1) (periplasm), EC 3.1.1.4
   H2O + 1,2-dihexadec-9-enoyl-sn-glycerol 3-phosphate -> H+ + 1-hexadec-9-enoyl-sn-glycerol 3-phosphate + hexadecenoate  (cytosol)
   Genes: NZ_CP035385_1_196952_197818

56. glycerol-3-phosphate acyltransferase (C18:0), EC 2.3.1.15
   Glycerol-3-phosphate + Octadecanoyl-ACP -> ACP + 1-octadecanoyl-sn-glycerol 3-phosphate  (cytosol)
   Genes: NZ_CP035385_1_315915_313507

57. 1-octadecanoyl-sn-glycerol 3-phosphate O-acyltransferase (n-C18:0), EC 2.3.1.51
   H+ + Octadecanoyl-ACP + 1-octadecanoyl-sn-glycerol 3-phosphate -> ACP + 1,2-dioctadecanoyl-sn-glycerol 3-phosphate  (cytosol)
   Genes: NZ_CP035385_1_4039305_4038571

58. Phosphatidate phosphatase (n-C18:0), EC 3.1.3.4
   H2O + 1,2-dioctadecanoyl-sn-glycerol 3-phosphate -> Phosphate + H+ + 1,2-Diacyl-sn-glycerol dioctadecanoyl  (cytosol)

59. Phospholipase A2 (phosphatidate, n-C18:0) (periplasm), EC 3.1.1.4
   H2O + 1,2-dioctadecanoyl-sn-glycerol 3-phosphate -> 2 H+ + 1-octadecanoyl-sn-glycerol 3-phosphate + ocdca  (cytosol)
   Genes: NZ_CP035385_1_196952_197818

60. stearoyl-1-acylglycerol-3-phosphate O-acyltransferase, EC 2.3.1.51
   H+ + strcoa + 1-octadecanoyl-sn-glycerol 3-phosphate -> CoA + 1,2-dioctadecanoyl-sn-glycerol 3-phosphate  (cytosol)
   Genes: NZ_CP035385_1_4039305_4038571

61. glycerol-3-phosphate acyltransferase (C18:1), EC 2.3.1.15
   H+ + Glycerol-3-phosphate + Octadecenoyl-ACP -> ACP + 1-octadec-11-enoyl-sn-glycerol 3-phosphate  (cytosol)
   Genes: NZ_CP035385_1_315915_313507

62. 1-octadec-7-enoyl-sn-glycerol 3-phosphate O-acyltransferase (n-C18:1), EC 2.3.1.51
   Octadecenoyl-ACP + 1-octadec-11-enoyl-sn-glycerol 3-phosphate -> ACP + 1,2-dioctadec-11-enoyl-sn-glycerol 3-phosphate  (cytosol)
   Genes: NZ_CP035385_1_4039305_4038571

63. Phosphatidate phosphatase (n-C18:1), EC 3.1.3.4
   H2O + 1,2-dioctadec-11-enoyl-sn-glycerol 3-phosphate -> Phosphate + H+ + 1,2-Diacyl-sn-glycerol dioctadec-11-enoyl  (cytosol)

64. Phospholipase A2 (phosphatidate, n-C18:1) (periplasm), EC 3.1.1.4
   H2O + 1,2-dioctadec-11-enoyl-sn-glycerol 3-phosphate -> H+ + 1-octadec-11-enoyl-sn-glycerol 3-phosphate + octadecenoate  (cytosol)
   Genes: NZ_CP035385_1_196952_197818

65. myristoyl-glycerol-3-phosphate O-acyltransferase, EC 2.3.1.15
   Glycerol-3-phosphate + Myristoyl-CoA -> CoA + 1-tetradecanoyl-sn-glycerol 3-phosphate  (cytosol)
   Genes: NZ_CP035385_1_315915_313507

66. acyl-CoA:sn-glycerol-3-phosphate 1-O-acyltransferase, EC 2.3.1.15
   Glycerol-3-phosphate + strcoa -> CoA + 1-octadecanoyl-sn-glycerol 3-phosphate  (cytosol)
   Genes: NZ_CP035385_1_315915_313507

67. isoheptadecanoyl-glycerol-3-phosphate O-acyltransferase, EC 2.3.1.15
   Glycerol-3-phosphate + fa11coa -> CoA + 1-isoheptadecanoyl-sn-glycerol 3-phosphate  (cytosol)
   Genes: NZ_CP035385_1_315915_313507

68. isoheptadecanoyl-1-acylglycerol-3-phosphate O-acyltransferase, EC 2.3.1.51
   fa11coa + 1-isoheptadecanoyl-sn-glycerol 3-phosphate -> H+ + CoA + 1,2-diisoheptadecanoyl-sn-glycerol 3-phosphate  (cytosol)
   Genes: NZ_CP035385_1_4039305_4038571

69. isoheptadecanoyl-phosphatidic acid phosphatase, EC 3.1.3.4
   H2O + 1,2-diisoheptadecanoyl-sn-glycerol 3-phosphate -> Phosphate + H+ + 1,2-Diisoheptadecanoyl-sn-glycerol  (cytosol)

70. anteisoheptadecanoyl-glycerol-3-phosphate O-acyltransferase, EC 2.3.1.15
   Glycerol-3-phosphate + fa12coa -> CoA + 1-anteisoheptadecanoyl-sn-glycerol 3-phosphate  (cytosol)
   Genes: NZ_CP035385_1_315915_313507

71. anteisoheptadecanoyl-1-acylglycerol-3-phosphate O-acyltransferase, EC 2.3.1.51
   fa12coa + 1-anteisoheptadecanoyl-sn-glycerol 3-phosphate -> H+ + CoA + 1,2-dianteisoheptadecanoyl-sn-glycerol 3-phosphate  (cytosol)
   Genes: NZ_CP035385_1_4039305_4038571

72. anteisoheptadecanoyl-phosphatidic acid phosphatase, EC 3.1.3.4
   H2O + 1,2-dianteisoheptadecanoyl-sn-glycerol 3-phosphate -> Phosphate + H+ + 1,2-Dianteisoheptadecanoyl-sn-glycerol  (cytosol)

73. isotetradecanoyl-glycerol-3-phosphate O-acyltransferase, EC 2.3.1.15
   Glycerol-3-phosphate + fa1coa -> CoA + 1-isotetradecanoyl-sn-glycerol 3-phosphate  (cytosol)
   Genes: NZ_CP035385_1_315915_313507

74. isotetradecanoyl-1-acylglycerol-3-phosphate O-acyltransferase, EC 2.3.1.51
   fa1coa + 1-isotetradecanoyl-sn-glycerol 3-phosphate -> H+ + CoA + 1,2-diisotetradecanoyl-sn-glycerol 3-phosphate  (cytosol)
   Genes: NZ_CP035385_1_4039305_4038571

75. isotetradecanoyl-phosphatidic acid phosphatase, EC 3.1.3.4
   H2O + 1,2-diisotetradecanoyl-sn-glycerol 3-phosphate -> Phosphate + H+ + 1,2-Diisotetradecanoyl-sn-glycerol  (cytosol)

76. isopentadecanoyl-glycerol-3-phosphate O-acyltransferase, EC 2.3.1.15
   Glycerol-3-phosphate + fa3coa -> CoA + 1-isopentadecanoyl-sn-glycerol 3-phosphate  (cytosol)
   Genes: NZ_CP035385_1_315915_313507

77. isopentadecanoyl-1-acylglycerol-3-phosphate O-acyltransferase, EC 2.3.1.51
   fa3coa + 1-isopentadecanoyl-sn-glycerol 3-phosphate -> H+ + CoA + 1,2-diisopentadecanoyl-sn-glycerol 3-phosphate  (cytosol)
   Genes: NZ_CP035385_1_4039305_4038571

78. isopentadecanoyl-phosphatidic acid phosphatase, EC 3.1.3.4
   H2O + 1,2-diisopentadecanoyl-sn-glycerol 3-phosphate -> Phosphate + H+ + 1,2-Diisopentadecanoyl-sn-glycerol  (cytosol)

79. anteisopentadecanoyl-glycerol-3-phosphate O-acyltransferase, EC 2.3.1.15
   Glycerol-3-phosphate + fa4coa -> CoA + 1-anteisopentadecanoyl-sn-glycerol 3-phosphate  (cytosol)
   Genes: NZ_CP035385_1_315915_313507

80. anteisopentadecanoyl-1-acylglycerol-3-phosphate O-acyltransferase, EC 2.3.1.51
   fa4coa + 1-anteisopentadecanoyl-sn-glycerol 3-phosphate -> H+ + CoA + 1,2-dianteisopentadecanoyl-sn-glycerol 3-phosphate  (cytosol)
   Genes: NZ_CP035385_1_4039305_4038571

81. anteisopentadecanoyl-phosphatidic acid phosphatase, EC 3.1.3.4
   H2O + 1,2-dianteisopentadecanoyl-sn-glycerol 3-phosphate -> Phosphate + H+ + 1,2-Dianteisopentadecanoyl-sn-glycerol  (cytosol)

82. isohexadecanoyl-glycerol-3-phosphate O-acyltransferase, EC 2.3.1.15
   Glycerol-3-phosphate + fa6coa -> CoA + 1-isohexadecanoyl-sn-glycerol 3-phosphate  (cytosol)
   Genes: NZ_CP035385_1_315915_313507

83. isohexadecanoyl-1-acylglycerol-3-phosphate O-acyltransferase, EC 2.3.1.51
   fa6coa + 1-isohexadecanoyl-sn-glycerol 3-phosphate -> H+ + CoA + 1,2-diisohexadecanoyl-sn-glycerol 3-phosphate  (cytosol)
   Genes: NZ_CP035385_1_4039305_4038571

84. isohexadecanoyl-phosphatidic acid phosphatase, EC 3.1.3.4
   H2O + 1,2-diisohexadecanoyl-sn-glycerol 3-phosphate -> Phosphate + H+ + 1,2-Diisohexadecanoyl-sn-glycerol  (cytosol)

Genes: NZ_CP035385_1_196952_197818, NZ_CP035385_1_4039305_4038571, NZ_CP035385_1_315915_313507